A KEGG organism pathway
Organism: Escherichia coli O157:H7 EDL933 (EHEC) (Prokaryotes > Bacteria > Enterobacteria > Escherichia)
Projected from a reference pathway through KEGG orthologs, so not all of it need apply to this organism.

Interactions and regulation (reference wiring, genes placed by orthology)
- Key: -> activation, -| inhibition, => induced expression, =| repressed expression, --- binding, -+- dissociation, ..> indirect effect, -/- lost interaction, ... state change.
- qseC -> qseB; kdpE; qseF (phosphorylation)
- qseF -> stx2B/stx1B; Z1385 [tccP]/Z3072 [tccP] (indirect effect)
- qseF =| putative sensor kinase; putative response regulator (indirect effect)
- kdpE => Z5140 [ler]
- Z5140 [ler] -> qseF; stx2A/stx1A (indirect effect)
- qseB => flhD; flhC
- qseB =| putative sensor kinase; putative response regulator
- qseE -> qseF (phosphorylation)
- ygaG is linked to R-THMF (relation type not given)
- R-THMF is linked to ydeW (relation type not given)
- ydeW =| Z2192 [lsrA]; Z2189 [lsrB]; ydeY; ydeZ; yneB; Z2187 [lsrG]; ydeV; ydeW
- putative sensor kinase -> putative response regulator (phosphorylation)
- putative response regulator =| Z5140 [ler]
- sdiA => gadB/gadA; xasA
- crp => yjbK

Genes
- ygaG (Z3988): orf, hypothetical protein [K07173; EC 4.4.1.21]
- hfq (Z5779): host factor I for bacteriophage Q beta replication, a growth-related protein [K03666]
- trpE_1 (Z2546): anthranilate synthase component I [K01657; EC 4.1.3.27]
- aroG (Z0924): 3-deoxy-D-arabinoheptulosonate-7-phosphate synthase (DAHP synthetase, phenylalanine repressible) [K01626; EC 2.5.1.54]
- aroH (Z2733): 3-deoxy-D-arabinoheptulosonate-7-phosphate synthase (DAHP synthetase, tryptophan repressible) [K01626; EC 2.5.1.54]
- aroF (Z3893): 3-deoxy-D-arabinoheptulosonate-7-phosphate synthase (DAHP synthetase, tyrosine repressible) [K01626; EC 2.5.1.54]
- qseC (Z4378): quorum sensing Escherichia coli regulator C [K07645; EC 2.7.13.3]
- qseB (Z4377): quorum sensing Escherichia coli regulator B [K07666]
- qseE (Z3833): quorum sensing regulator E [K07711; EC 2.7.13.3]
- qseF (Z3830): quorum sensing regulator F [K07715]
- flhD (Z2946): regulator of flagellar biosynthesis, acting on class 2 operons; transcriptional initiation factor [K02403]
- flhC (Z2945): regulator of flagellar biosynthesis acting on class 2 operons; transcription initiation factor [K02402]
- stx2A (Z1464): shiga-like toxin II A subunit encoded by bacteriophage BP-933W [K11006]
- stx1A (Z3344): shiga-like toxin 1 subunit A encoded within prophage CP-933V [K11006]
- stx2B (Z1465): shiga-like toxin II B subunit encoded by bacteriophage BP-933W [K11007]
- stx1B (Z3343): shiga-like toxin 1 subunit B encoded within prophage CP-933V [K11007]
- Z1385: putative secreted protein encoded by cryptic prophage CP-933M [K12789]
- Z3072: unknown protein encoded within prophage CP-933U [K12789]
- kdpE (Z0841): regulator of kdp operon (transcriptional effector) [K07667]
- putative sensor kinase (Z0462): hexosephosphate transport [K20263; EC 2.7.13.3]
- putative response regulator (Z0463): hexosephosphate transport [K20264]
- Z5140: hypothetical protein [K20552]
- sdiA (Z3004): transcriptional regulator of ftsQAZ gene cluster [K07782]
- gadB (Z2215): glutamate decarboxylase isozyme [K01580; EC 4.1.1.15]
- gadA (Z4930): glutamate decarboxylase isozyme [K01580; EC 4.1.1.15]
- xasA (Z2216): acid sensitivity protein, putative transporter [K20265]
- Z2189: putative LACI-type transcriptional regulator [K10555]
- ydeY (Z2191): putative transport system permease protein [K10556]
- ydeZ (Z2190): putative transport system permease protein [K10557]
- Z2192: putative ATP-binding component of a transport system [K10558]
- ydeV (Z2194): putative kinase [K11216; EC 2.7.1.189]
- ydeW (Z2193): putative transcriptional regulator, sorC family [K11531]
- yneB (Z2188): orf, hypothetical protein [K08321; EC 2.3.1.245]
- Z2187: orf, hypothetical protein [K11530; EC 5.3.1.32]
- Z2279: putative transport protein [K02055]
- Z2276: putative transport system permease protein [K02053]
- Z2277: putative transport system permease protein [K02054]
- Z2278: putative ATP-binding component of a transport system [K02052]
- livK (Z4829): high-affinity leucine-specific transport system; periplasmic binding protein [K01999]
- livJ (Z4834): high-affinity amino acid transport system; periplasmic binding protein [K01999]
- livH (Z4827): high-affinity branched-chain amino acid transport system; membrane component [K01997]
- livM (Z4826): high-affinity branched-chain amino acid transport [K01998]
- livG (Z4825): ATP-binding component of high-affinity branched-chain amino acid transport system [K01995]
- livF (Z4824): ATP-binding component of leucine transport [K01996]
- rcsA (Z3041): positive regulator for ctr capsule biosynthesis, positive transcription factor [K07781]
- yciR (Z2516): orf, hypothetical protein [K14051; EC 3.1.4.52]
- fadD (Z2848): acyl-CoA synthetase, long-chain-fatty-acid--CoA ligase [K01897; EC 6.2.1.3]
- crp (Z4718): cyclic AMP receptor protein [K10914]
- yjbK (Z5645): putative regulator [K09823]
- ribA (Z2531): GTP cyclohydrolase II [K01497; EC 3.5.4.25]
- ribD (Z0515): bifunctional pyrimidine deaminase/reductase in pathway of riboflavin synthesis [K11752; EC 3.5.4.26, 1.1.1.193]
- Z2272: orf, hypothetical protein [K09936]
- Z2506: partial putative outer membrane channel protein [K18139]
- yohG (Z3387): putative outer membrane protein [K18139]
- oppA (Z2019): oligopeptide transport; periplasmic binding protein [K15580]
- Z2438: putative transport periplasmic protein [K15580]
- oppB (Z2020): oligopeptide transport permease protein [K15581]
- oppC (Z2021): homolog of Salmonella oligopeptide transport permease protein [K15582]
- oppD (Z2022): homolog of Salmonella ATP-binding protein of oligopeptide ABC transport system [K15583]
- oppF (Z2023): homolog of Salmonella ATP-binding protein of oligopeptide ABC transport system [K10823]
- Z2223: putative hemin-binding lipoprotein [K02035]
- Z4374: putative transport periplasmic protein [K02035]
- Z2224: putative transport system permease protein [K02033]
- Z2225: putative transport protein [K02034]
- Z2226: putative ATP-binding component of a transport system [K02031]
- Z2227: putative ATP-binding component of a transport system [K02032]
- yidC (Z5197): 60 KD inner-membrane protein [K03217]
- secE (Z5554): preprotein translocase [K03073]
- secG (Z4537): protein export - membrane protein [K03075]
- prlA (Z4670): putative ATPase subunit of translocase [K03076]
- yajC (Z0506): orf, hypothetical protein [K03210]
- secA (Z0108): preprotein translocase; secretion protein [K03070; EC 7.4.2.8]
- ftsY (Z4838): cell division membrane protein [K03110]
- secB (Z5036): protein export; molecular chaperone; may bind to signel sequence [K03071]
- ffh (Z3904): GTP-binding export factor binds to signal sequence, GTP and RNA [K03106; EC 3.6.5.4]

This pathway is Quorum sensing - Escherichia coli O157:H7 EDL933 (EHEC).
KEGG pathway ece02024
Class: Cellular Processes > Cellular community - prokaryotes
